One subsystem of Staphylococcus_aureus_subsp._aureus_str._Newman_SEED_model (yw595/SEED), a genome-scale metabolic model of Staphylococcus aureus subsp. aureus str. Newman: 11 reactions and 13 genes.

- ATP + ribose-5-phosphate <=> AMP + PRPP in the cytosol. ATP:D-ribose-5-phosphate pyrophosphotransferase (EC 2.7.6.1), encoded by peg.464.
- H2O + L-Glutamine + PRPP => PPi + L-Glutamate + 5-Phosphoribosylamine in the cytosol. 5-Phosphoribosylamine:pyrophosphate phosphoribosyltransferase (EC 2.4.2.14), encoded by peg.908.
- ATP + Glycine + 5-Phosphoribosylamine => ADP + Phosphate + H+ + GAR in the cytosol. 5-Phospho-D-ribosylamine:glycine ligase (ADP-forming) (EC 6.3.4.13), encoded by peg.912.
- 10-Formyltetrahydrofolate + GAR <=> H+ + Tetrahydrofolate + N-Formyl-GAR in the cytosol. 10-Formyltetrahydrofolate:5'-phosphoribosylglycinamide (EC 2.1.2.2), encoded by peg.910.
- 10-Formyltetrahydrofolate + AICAR <=> Tetrahydrofolate + FAICAR in the cytosol. 10-Formyltetrahydrofolate:5'-phosphoribosyl-5-amino-4- (EC 2.1.2.3), encoded by peg.911.
- H2O + IMP <=> FAICAR in the cytosol. IMP 1,2-hydrolase (decyclizing) (EC 2.1.2.3, 3.5.4.10), encoded by peg.911.
- H2O + ATP + L-Glutamine + N-Formyl-GAR => ADP + Phosphate + L-Glutamate + H+ + 5'-Phosphoribosylformylglycinamidine in the cytosol. 5'-Phosphoribosylformylglycinamide:L-glutamine amido-ligase (EC 6.3.5.3), encoded by peg.905 and peg.905 and peg.906 and peg.907 and peg.905 and peg.906.
- ATP + 5'-Phosphoribosylformylglycinamidine <=> ADP + Phosphate + H+ + AIR in the cytosol. 2-(Formamido)-N1-(5-phosphoribosyl)acetamidine cyclo-ligase (EC 6.3.3.1), encoded by peg.909.
- H+ + 5'-Phosphoribosyl-4-carboxy-5-aminoimidazole => CO2 + AIR in the cytosol. 1-(5-Phospho-D-ribosyl)-5-amino-4-imidazolecarboxylate carboxy-lyase (EC 4.1.1.21), encoded by peg.902 and peg.903.
- ATP + L-Aspartate + 5'-Phosphoribosyl-4-carboxy-5-aminoimidazole => ADP + Phosphate + 2 H+ + SAICAR in the cytosol. 1-(5-Phosphoribosyl)-5-amino-4-carboxyimidazole:L-aspartate ligase (EC 6.3.2.6), encoded by peg.904.
- SAICAR <=> Fumarate + AICAR in the cytosol. 1-(5'-Phosphoribosyl)-5-amino-4-(N-succinocarboxamide)-imidazole (EC 4.3.2.2), encoded by peg.1795.

Subsystem: De Novo Purine Biosynthesis